Glycine, serine, alanine, and threonine metabolism in Aeromonas media WS
Subsystem of AGORA 1.03 Aeromonas media WS, a genome-scale metabolic model of Aeromonas media WS. It holds 20 reactions and 30 genes.

reaction | equation | compartment | EC | gene rule | PMID
ASPKi: aspartate kinase, irreversible | L-aspartate(1-) + ATP → 4-Phospho-L-aspartate + ADP | cytosol | - | (g.239700.CDS.4097 or g.239700.CDS.2313 or g.239700.CDS.2464 or g.239700.CDS.778) or g.239700.CDS.523 | -
ASAD: aspartate-semialdehyde dehydrogenase | L-Aspartate 4-semialdehyde + NADP+ + phosphate ⇌ 4-Phospho-L-aspartate + H+ + NADPH | cytosol | 1.2.1.11 | (g.239700.CDS.4029 or g.239700.CDS.1116) or (g.239700.CDS.4029 or g.239700.CDS.1116) | -
CHOLD: choline dehydrogenase | Choline + NAD+ → betaine aldehyde + H+ + NADH | cytosol | 1.1.1, 1.1.1.1 | g.239700.CDS.1471 or g.239700.CDS.3796 or g.239700.CDS.1456 or g.239700.CDS.269 | -
D_PROHOX: pro-D[c]:oxygen oxidoreductase (deaminating) | O2 + D-proline → 1-pyrroline-2-carboxylate + Hydrogen peroxide + H+ | cytosol | - | g.239700.CDS.3831 | -
HSDx: homoserine dehydrogenase (NADH) | L-homoserine + NAD+ ⇌ L-Aspartate 4-semialdehyde + H+ + NADH | cytosol | - | (g.239700.CDS.4097 or g.239700.CDS.778) or (g.239700.CDS.778 or g.239700.CDS.4097) | -
HSDy: homoserine dehydrogenase (NADPH) | L-homoserine + NADP+ ⇌ L-Aspartate 4-semialdehyde + H+ + NADPH | cytosol | 1.1.1.3 | (g.239700.CDS.4097 or g.239700.CDS.778) or (g.239700.CDS.778 or g.239700.CDS.4097) | -
HSK: homoserine kinase | ATP + L-homoserine → ADP + H+ + O-phosphonato-L-homoserine(2-) | cytosol | 2.7.1.39 | g.239700.CDS.4063 | -
THRS: Threonine Synthase | H2O + O-phosphonato-L-homoserine(2-) → phosphate + L-threonine | cytosol | 4.2.3.1 | g.239700.CDS.4095 | -
THRAi: Threonine aldolase | L-threonine → acetaldehyde + Glycine | cytosol | - | g.239700.CDS.1394 | -
GCCa: glycine-cleavage complex | Glycine + H+ + Lipoylprotein → S-Aminomethyldihydrolipoylprotein + CO2 | cytosol | 1.4.4.2 | g.239700.CDS.1117 | -
GCCb: glycine cleavage complex | S-Aminomethyldihydrolipoylprotein + 5,6,7,8-Tetrahydrofolate → Dihydrolipolprotein + 5,10-Methylenetetrahydrofolate + Ammonium | cytosol | 2.1.2.10 | (g.239700.CDS.1810 and g.239700.CDS.1857) or g.239700.CDS.2847 | -
GCCc: glycine-cleavage complex | Dihydrolipolprotein + NAD+ → H+ + Lipoylprotein + NADH | cytosol | 1.8.1.4 | (g.239700.CDS.1117 and g.239700.CDS.1810) or (unknown gene and g.239700.CDS.1810 and unknown gene) | -
GHMT2r: Glycine Hydroxymethyltransferase, Reversible | L-serine + 5,6,7,8-Tetrahydrofolate ⇌ Glycine + H2O + 5,10-Methylenetetrahydrofolate | cytosol | 2.1.2.1 | g.239700.CDS.289 | -
GLYAT: glycine C-acetyltransferase | Acetyl-CoA + Glycine ⇌ L-2-amino-3-oxobutanoic acid + CoA | cytosol | 2.3.1.29, 2.3.1.37 | g.239700.CDS.3033 | -
THRD: L-threonine dehydrogenase | NAD+ + L-threonine → L-2-amino-3-oxobutanoic acid + H+ + NADH | cytosol | 1.1.1.103 | g.239700.CDS.3048 or g.239700.CDS.3048 | -
THRD_L: L-Threonine Deaminase | L-threonine → 2-Oxobutanoate + Ammonium | cytosol | 4.3.1.19 | g.239700.CDS.1155 | -
PGCDr: 3-Phospho-D-glycerateNAD+ 2-oxidoreductase | 3-Phospho-D-glycerate + NAD+ ⇌ 3-phosphonatooxypyruvate(3-) + H+ + NADH | cytosol | - | g.239700.CDS.3960 or g.239700.CDS.3017 or g.239700.CDS.3478 | -
PSERT: Phosphoserine Transaminase | 3-phosphonatooxypyruvate(3-) + L-glutamate(1-) → 2-Oxoglutarate + O-Phospho-L-serine | cytosol | 2.6.1.52 | g.239700.CDS.2880 | -
PSP_L: Phosphoserine Phosphatase (L-Serine) | H2O + O-Phospho-L-serine → phosphate + L-serine | cytosol | 3.1.3.3 | g.239700.CDS.3250 or g.239700.CDS.2365 | -
SERD_D: d_Serine deaminase | D-serine → Ammonium + pyruvate | cytosol | 4.3.1.18 | g.239700.CDS.2505 | -

Genes: g.239700.CDS.4029, g.239700.CDS.1116, g.239700.CDS.4097, g.239700.CDS.2313, g.239700.CDS.2464, g.239700.CDS.778, g.239700.CDS.523, g.239700.CDS.1471, g.239700.CDS.3796, g.239700.CDS.1456, g.239700.CDS.269, g.239700.CDS.3831, g.239700.CDS.1117, g.239700.CDS.1810, g.239700.CDS.1857, g.239700.CDS.2847, g.239700.CDS.289, g.239700.CDS.3033, g.239700.CDS.4063, g.239700.CDS.3960, g.239700.CDS.3017, g.239700.CDS.3478, g.239700.CDS.2880, g.239700.CDS.3250, g.239700.CDS.2365, g.239700.CDS.2505, g.239700.CDS.1394, g.239700.CDS.3048, g.239700.CDS.1155, g.239700.CDS.4095